Nucleotide interconversion in Escherichia coli str. K-12 substr. MG1655
Subsystem of subset_of_ecoli (Porthmeus/MeMoMe), a genome-scale metabolic model of Escherichia coli str. K-12 substr. MG1655. It holds 14 reactions and 12 genes.

1. Adenylate Kinase (ADK1), EC 2.7.4.3
   AMP + ATP <-> 2 ADP  (cytoplasm)
   Genes: 511145.12.peg.494

2. Deoxyuridine Phosphorylase (DURIPP), EC 2.4.2.1, 2.4.2.2, 2.4.2.3, 2.4.2.4
   Deoxyuridine + hydrogenphosphate <-> 2-Deoxy-D-ribose 1-phosphate + uracil  (cytoplasm)
   Genes: 511145.12.peg.4532

3. guanosine kinase (GSNK), EC 2.7.1.73
   ATP + Guanosine -> ADP + GMP + proton  (cytoplasm)
   Genes: 511145.12.peg.497

4. GMP Reductase (GMPR), EC 1.7.1.7
   GMP + 2 proton + Nicotinamide adenine dinucleotide phosphate - reduced -> IMP + Nicotinamide adenine dinucleotide phosphate + Ammonium  (cytoplasm)
   Genes: 511145.12.peg.107

5. Adenylosuccinate Synthase (ADSS), EC 6.3.4.4
   L-aspartate(1-) + GTP + IMP -> N6-(1,2-Dicarboxyethyl)-AMP + GDP + 2 proton + hydrogenphosphate  (cytoplasm)
   Genes: 511145.12.peg.4308

6. Nucleoside-Diphosphate Kinase (ATP:GDP) (NDPK1), EC 2.7.4.6
   ATP + GDP <-> ADP + GTP  (cytoplasm)
   Genes: 511145.12.peg.2617

7. Nucleoside-Diphosphate Kinase (ATP:UDP) (NDPK2), EC 2.7.4.6
   ATP + UDP <-> ADP + UTP  (cytoplasm)
   Genes: 511145.12.peg.2617

8. ribonucleoside-triphosphate reductase (UTP) (RNTR4), EC 1.17.4.2
   Reduced thioredoxin + UTP -> dUTP + Water + Oxidized thioredoxin  (cytoplasm)
   Genes: 511145.12.peg.4369

9. Nucleoside-Diphosphate Kinase (ATP:dUDP) (NDPK6), EC 2.7.4.6
   ATP + dUDP <-> ADP + dUTP  (cytoplasm)
   Genes: 511145.12.peg.2617

10. Purine-Nucleoside Phosphorylase (Adenosine) (PUNP1), EC 2.4.2.1
   Adenosine + hydrogenphosphate <-> Adenine + alpha-D-Ribose 1-phosphate  (cytoplasm)
   Genes: 511145.12.peg.2500 or 511145.12.peg.4532

11. Purine-Nucleoside Phosphorylase (Xanthosine) (PUNP7), EC 2.4.2.-, 2.4.2.1
   hydrogenphosphate + xanthosine <-> alpha-D-Ribose 1-phosphate + Xanthine  (cytoplasm)
   Genes: 511145.12.peg.2500 or 511145.12.peg.4532

12. UMP Kinase (UMPK), EC 2.7.4.14, 2.7.4.22, 2.7.4.4
   ATP + UMP <-> ADP + UDP  (cytoplasm)
   Genes: 511145.12.peg.177

13. ATP:dUMP Phosphotransferase (URIDK3), EC 3.2.1.18
   ATP + dUMP <-> ADP + dUDP  (cytoplasm)
   Genes: 511145.12.peg.177

14. Xanthosine hydrolase (XTSNH), EC 3.2.2.8
   Water + xanthosine -> D-ribose + Xanthine  (cytoplasm)
   Genes: 511145.12.peg.2247 or 511145.12.peg.27 or 511145.12.peg.682